One subsystem of lane122s000720_shovill (franciscozorrilla/soil_auxo), a genome-scale metabolic model of an organism or community that the file does not name: 3 reactions and 1 gene.
The model file names no subsystems; reactions are grouped by the subsystem or pathway that their identifiers have in BiGG, VMH, KEGG or MetaCyc, so a group may be only a fragment of its pathway.

reaction | equation | compartment | EC | gene rule | PMID
R Propane 1 2 diol dehydratase | (R)-Propane-1,2-diol -> H2O + Propanal | cytosol | - | - | -
Alcohol dehydrogenase Propanal | H+ + Nicotinamide adenine dinucleotide - reduced + Propanal <-> Nicotinamide adenine dinucleotide + 1-Propanol | cytosol | 1.1.1.1, 1.1.1.2, 1.1.1.202, 1.1.1.21, 1.1.1.51 | - | -
Methylmalonate-semialdehyde dehydrogenase (propanol) | Coenzyme A + Nicotinamide adenine dinucleotide + Propanal -> H+ + Nicotinamide adenine dinucleotide - reduced + Propanoyl-CoA | cytosol | 1.2.1.87 | contig00005_224 | -

Subsystem: 1 2 Propanediol Catabolism